Cardiolipin Biosynthesis CL(a-13:0/20:0/20:0/25:0) (SMP0245941)

Organism: Homo sapiens
Category: Metabolite Pathway / Metabolic

Description
Cardiolipin (CL) is an important component of the inner mitochondrial membrane where it constitutes about 20% of the total lipid composition. It is essential for the optimal function of numerous enzymes that are involved in mitochondrial energy metabolism (Wikipedia). Cardiolipin biosynthesis occurs mainly in the mitochondria, but there also exists an alternative synthesis route for CDP-diacylglycerol that takes place in the endoplasmic reticulum. This second route may supplement this pathway. All membrane-localized enzymes are coloured dark green in the image. First, dihydroxyacetone phosphate (or glycerone phosphate) from glycolysis is used by the cytosolic enzyme glycerol-3-phosphate dehydrogenase [NAD(+)] to synthesize sn-glycerol 3-phosphate. Second, the mitochondrial outer membrane enzyme glycerol-3-phosphate acyltransferase esterifies an acyl-group to the sn-1 position of sn-glycerol 3-phosphate to form 1-acyl-sn-glycerol 3-phosphate (lysophosphatidic acid or LPA). Third, the enzyme 1-acyl-sn-glycerol-3-phosphate acyltransferase converts LPA into phosphatidic acid (PA or 1,2-diacyl-sn-glycerol 3-phosphate) by esterifying an acyl-group to the sn-2 position of the glycerol backbone. PA is then transferred to the inner mitochondrial membrane to continue cardiolipin synthesis. Fourth, magnesium-dependent phosphatidate cytidylyltransferase catalyzes the conversion of PA into CDP-diacylglycerol. Fifth, CDP-diacylglycerol--glycerol-3-phosphate 3-phosphatidyltransferase synthesizes phosphatidylglycerophosphate (PGP). Sixth, phosphatidylglycerophosphatase and protein-tyrosine phosphatase dephosphorylates PGP to form phosphatidylglycerol (PG). Last, cardiolipin synthase catalyzes the synthesis of cardiolipin by transferring a phosphatidyl group from a second CDP-diacylglycerol to PG. It requires a divalent metal cation cofactor.

Reactions among these elements
1. Dihydroxyacetone phosphate + NADH => Glycerol 3-phosphate + NAD; catalyst: Glycerol-3-phosphate dehydrogenase [NAD(+)], cytoplasmic (GPD1)
2. Anteisotridecanoyl-CoA + Glycerol 3-phosphate => Coenzyme A + LysoPA(a-13:0/0:0); catalyst: Glycerol-3-phosphate acyltransferase (GPAM)

Proteins
Glycerol-3-phosphate dehydrogenase [NAD(+)], cytoplasmic (GPD1, P21695); 1-Acyl-sn-glycerol-3-phosphate acyltransferase epsilon (AGPAT5, Q9NUQ2); Phosphatidate cytidylyltransferase 2 (CDS2, O95674); CDP-diacylglycerol--glycerol-3-phosphate 3-phosphatidyltransferase, mitochondrial (PGS1, Q32NB8); Phosphatidylglycerophosphatase and protein-tyrosine phosphatase 1 (PTPMT1, Q8WUK0); Cardiolipin synthase (CRLS1, Q9UJA2); Glycerol-3-phosphate acyltransferase

Genes in the diagram
GPAM

Metabolites
Anteisotridecanoyl-CoA; CDP-DG(20:0/25:0); Coenzyme A; Cytidine monophosphate; Cytidine triphosphate; Dihydroxyacetone phosphate; Eicosanoyl-CoA; Glycerol 3-phosphate; Hydrogen Ion; LysoPA(a-13:0/0:0); NAD; NADH; PG(16:0/16:0); Phosphate; Pyrophosphate; Water

References
PMID 16678169, PMID 21173190, PMID 22409430, PMID 18238778, PMID 16460752, PMID 24549054, PMID 7772607, PMID 14702039, PMID 17974005